A KEGG organism pathway
Organism: Staphylococcus aureus subsp. aureus NCTC8325 (Prokaryotes > Bacteria > Bacilli > Staphylococcus)
Genes are placed on KEGG's reference pathway by orthology. The organism may not use every step.

[Reactions]
L-Tyrosine <=> 3-(4-Hydroxyphenyl)pyruvate. L-Tyrosine + 2-Oxoglutarate <=> 3-(4-Hydroxyphenyl)pyruvate + L-Glutamate (R00734, EC 2.6.1.9). Catalysed by histidinol-phosphate aminotransferase: SAOUHSC_03012, SAOUHSC_00733.
Prephenate => 3-(4-Hydroxyphenyl)pyruvate. Prephenate + NAD+ <=> 3-(4-Hydroxyphenyl)pyruvate + CO2 + NADH + H+ (R01728, EC 1.3.1.12). Catalysed by prephenate dehydrogenase: SAOUHSC_01364.

Name of this pathway: Novobiocin biosynthesis - Staphylococcus aureus subsp. aureus NCTC8325
KEGG pathway sao00401
Class: Metabolism > Biosynthesis of other secondary metabolites
